ecModel_batch (SysBioChalmers/EnzymeConstrained_humanModels): Leukotriene metabolism (part 5 of 11)
Organism: Homo sapiens
2101 reactions and 206 genes.

785. (reversible) (No25)
   2.2694e-06 prot_P24903 [extracellular] + pmet_HMR_1194_REV [mitochondria] -> 5-oxo-(6E)-12-epi-LTB4 [mitochondria] + H+ [mitochondria] + NADPH [mitochondria]
   Genes: CYP2F1

786. (reversible) (No26)
   2.2694e-06 prot_Q16696 [extracellular] + pmet_HMR_1194_REV [mitochondria] -> 5-oxo-(6E)-12-epi-LTB4 [mitochondria] + H+ [mitochondria] + NADPH [mitochondria]
   Genes: CYP2A13

787. (reversible) (No27)
   2.2694e-06 prot_P20853 [extracellular] + pmet_HMR_1194_REV [mitochondria] -> 5-oxo-(6E)-12-epi-LTB4 [mitochondria] + H+ [mitochondria] + NADPH [mitochondria]
   Genes: CYP2A7

788. (reversible) (No28)
   6.5669e-06 prot_P11509 [extracellular] + pmet_HMR_1194_REV [mitochondria] -> 5-oxo-(6E)-12-epi-LTB4 [mitochondria] + H+ [mitochondria] + NADPH [mitochondria]
   Genes: CYP2A6

789. HMR_1199
   6,7-dihydro-12-epi-LTB4 + NADP+ -> 6,7-dihydro-5-oxo-12-epi-LTB4 + H+ + NADPH  (peroxisome)

790. (reversible)
   6,7-dihydro-5-oxo-12-epi-LTB4 + H+ + NADPH -> 6,7-dihydro-12-epi-LTB4 + NADP+  (peroxisome)

791. (reversible) (arm)
   6,7-dihydro-5-oxo-12-epi-LTB4 + NADP+ -> pmet_HMR_1196_REV  (peroxisome)
   Genes: CYP3A43 or CYP2D6 or CYP3A5 or CYP2C18 or CYP2E1 or CYP2J2 or CYP19A1 or CYP1B1 or CYP2C9 or CYP2C8 or CYP1A1 or CYP1A2 or CYP4B1 or CYP2U1 or CYP3A4 or CYP3A7 or CYP2C19 or CYP2S1 or CYP4F11 or CYP4Z1 or CYP4F12 or CYP4X1 or CYP4F8 or CYP2B6 or CYP2F1 or CYP2A13 or CYP2A7 or CYP2A6 or CYP3A7-CYP3A51P

792. (reversible) (No1)
   2.2694e-06 prot_Q9HB55 [extracellular] + pmet_HMR_1196_REV [peroxisome] -> 5-oxo-(6E)-12-epi-LTB4 [peroxisome] + H+ [peroxisome] + NADPH [peroxisome]
   Genes: CYP3A43

793. (arm)
   5-oxo-(6E)-12-epi-LTB4 + H+ + NADPH -> pmet_HMR_1192  (peroxisome)
   Genes: DHRS4 or CBR1 or CBR3

794. (No1)
   1.5518e-06 prot_Q9BTZ2 [extracellular] + pmet_HMR_1192 [peroxisome] -> 6-trans-12-epi-LTB4 [peroxisome] + NADP+ [peroxisome]
   Genes: DHRS4

795. (reversible) (arm)
   6-trans-12-epi-LTB4 + NADP+ -> pmet_HMR_1192_REV  (peroxisome)
   Genes: DHRS4 or CBR1 or CBR3

796. (reversible) (No1)
   1.1431e-06 prot_Q9BTZ2 [extracellular] + pmet_HMR_1192_REV [peroxisome] -> 5-oxo-(6E)-12-epi-LTB4 [peroxisome] + H+ [peroxisome] + NADPH [peroxisome]
   Genes: DHRS4

797. (arm)
   5-oxo-(6E)-12-epi-LTB4 + H+ + NADPH -> pmet_HMR_1196  (peroxisome)
   Genes: CYP3A43 or CYP2D6 or CYP3A5 or CYP2C18 or CYP2E1 or CYP2J2 or CYP19A1 or CYP1B1 or CYP2C9 or CYP2C8 or CYP1A1 or CYP1A2 or CYP4B1 or CYP2U1 or CYP3A4 or CYP3A7 or CYP2C19 or CYP2S1 or CYP4F11 or CYP4Z1 or CYP4F12 or CYP4X1 or CYP4F8 or CYP2B6 or CYP2F1 or CYP2A13 or CYP2A7 or CYP2A6 or CYP3A7-CYP3A51P

798. (No1)
   2.1786e-05 prot_Q9HB55 [extracellular] + pmet_HMR_1196 [peroxisome] -> 6,7-dihydro-5-oxo-12-epi-LTB4 [peroxisome] + NADP+ [peroxisome]
   Genes: CYP3A43

799. (reversible) (arm)
   6,7-dihydro-5-oxo-12-epi-LTB4 + ATP + CoA -> pmet_HMR_1203_REV  (peroxisome)
   Genes: ACSL4 or ACSBG1 or ACSL3 or ACSBG2 or SLC27A2 or ACSL1 or ACSL6 or ACSL5 or MEIKIN

800. (reversible) (No1)
   0.0095785 prot_O60488 [extracellular] + pmet_HMR_1203_REV [peroxisome] -> 5-oxo-12(S)-hydroxy-eicosa-(8E,10E,14Z)-trienoyl-CoA [peroxisome] + AMP [peroxisome] + PPi [peroxisome]
   Genes: ACSL4

801. (arm)
   5-oxo-12(S)-hydroxy-eicosa-(8E,10E,14Z)-trienoyl-CoA + AMP + PPi -> pmet_HMR_1203  (peroxisome)
   Genes: ACSL4 or ACSBG1 or ACSL3 or ACSBG2 or SLC27A2 or ACSL1 or ACSL6 or ACSL5 or MEIKIN

802. (No1)
   0.00023148 prot_O60488 [extracellular] + pmet_HMR_1203 [peroxisome] -> 6,7-dihydro-5-oxo-12-epi-LTB4 [peroxisome] + ATP [peroxisome] + CoA [peroxisome]
   Genes: ACSL4

803. (No2)
   0.00023148 prot_Q96GR2 [extracellular] + pmet_HMR_1203 [peroxisome] -> 6,7-dihydro-5-oxo-12-epi-LTB4 [peroxisome] + ATP [peroxisome] + CoA [peroxisome]
   Genes: ACSBG1

804. (No3)
   0.00023148 prot_O95573 [extracellular] + pmet_HMR_1203 [peroxisome] -> 6,7-dihydro-5-oxo-12-epi-LTB4 [peroxisome] + ATP [peroxisome] + CoA [peroxisome]
   Genes: ACSL3

805. (No4)
   0.00023148 prot_Q5FVE4 [extracellular] + pmet_HMR_1203 [peroxisome] -> 6,7-dihydro-5-oxo-12-epi-LTB4 [peroxisome] + ATP [peroxisome] + CoA [peroxisome]
   Genes: ACSBG2

806. (No5)
   0.00023148 prot_O14975 [extracellular] + pmet_HMR_1203 [peroxisome] -> 6,7-dihydro-5-oxo-12-epi-LTB4 [peroxisome] + ATP [peroxisome] + CoA [peroxisome]
   Genes: SLC27A2

807. (No6)
   0.00023148 prot_P33121 [extracellular] + pmet_HMR_1203 [peroxisome] -> 6,7-dihydro-5-oxo-12-epi-LTB4 [peroxisome] + ATP [peroxisome] + CoA [peroxisome]
   Genes: ACSL1

808. (No7)
   0.00023148 prot_Q9UKU0 [extracellular] + pmet_HMR_1203 [peroxisome] -> 6,7-dihydro-5-oxo-12-epi-LTB4 [peroxisome] + ATP [peroxisome] + CoA [peroxisome]
   Genes: ACSL6

809. (No8)
   0.00023148 prot_Q9ULC5 [extracellular] + pmet_HMR_1203 [peroxisome] -> 6,7-dihydro-5-oxo-12-epi-LTB4 [peroxisome] + ATP [peroxisome] + CoA [peroxisome]
   Genes: ACSL5

810. (No9)
   0.00023148 prot_A0A087WXM9 [extracellular] + pmet_HMR_1203 [peroxisome] -> 6,7-dihydro-5-oxo-12-epi-LTB4 [peroxisome] + ATP [peroxisome] + CoA [peroxisome]
   Genes: MEIKIN

811. (arm)
   5-oxo-12(S)-hydroxy-eicosa-(8E,10E,14Z)-trienoyl-CoA + O2 -> pmet_HMR_1205  (peroxisome)
   Genes: ACOX3 or ACOX1

812. (No1)
   12.8601 prot_O15254 [extracellular] + pmet_HMR_1205 [peroxisome] -> 5-oxo-12(S)-hydroxy-eicosa-(2E,8E,10E,14Z)-tetraenoyl-CoA [peroxisome] + H2O2 [peroxisome]
   Genes: ACOX3

813. (No1)
   5-oxo-12(S)-hydroxy-eicosa-(2E,8E,10E,14Z)-tetraenoyl-CoA [peroxisome] + H2O [peroxisome] + 1.5288e-07 prot_P40939 [extracellular] + 1.5288e-07 prot_Q08426 [extracellular] + 1.5288e-07 prot_O75521 [extracellular] + 1.5288e-07 prot_P42126 [extracellular] -> 3(S),12(S)-dihydroxy-5-oxo-eicosa-(8E,10E,14Z)-trienoyl-CoA [peroxisome]
   Genes: HADHA and EHHADH and ECI1 and ECI2

814. (No1)
   3(S),12(S)-dihydroxy-5-oxo-eicosa-(8E,10E,14Z)-trienoyl-CoA [peroxisome] + NAD+ [peroxisome] + 1.5288e-07 prot_Q08426 [extracellular] + 1.5288e-07 prot_P09110 [extracellular] + 1.5288e-07 prot_P51659 [extracellular] -> 3,5-dioxo-12(S)-hydroxy-eicosa-(8E,10E,14Z)-trienoyl-CoA [peroxisome] + H+ [peroxisome] + NADH [peroxisome]
   Genes: ACAA1 and EHHADH and HSD17B4

815. (No1)
   3,5-dioxo-12(S)-hydroxy-eicosa-(8E,10E,14Z)-trienoyl-CoA [peroxisome] + CoA [peroxisome] + 1.8769e-05 prot_P09110 [extracellular] + 1.8769e-05 prot_Q9ULV0 [extracellular] -> 3-oxo-10(S)-hydroxy-octadeca-(6E,8E,12Z)-trienoyl-CoA [peroxisome] + acetyl-CoA [peroxisome]
   Genes: ACAA1 and MYO5B

816. (arm)
   3-oxo-10(S)-hydroxy-octadeca-(6E,8E,12Z)-trienoyl-CoA + H2O -> pmet_HMR_1213  (peroxisome)
   Genes: ACOT7 or ACOT2 or BAAT or ACOT4 or ACOT1 or ACOT6

817. (No1)
   8.4175e-07 prot_O00154 [extracellular] + pmet_HMR_1213 [peroxisome] -> 3-oxo-10(S)-hydroxy-octadeca-(6E,8E,12Z)-trienoate [peroxisome] + CoA [peroxisome] + H+ [peroxisome]
   Genes: ACOT7

818. (No2)
   8.4175e-07 prot_P49753 [extracellular] + pmet_HMR_1213 [peroxisome] -> 3-oxo-10(S)-hydroxy-octadeca-(6E,8E,12Z)-trienoate [peroxisome] + CoA [peroxisome] + H+ [peroxisome]
   Genes: ACOT2

819. (No3)
   8.4175e-07 prot_Q14032 [extracellular] + pmet_HMR_1213 [peroxisome] -> 3-oxo-10(S)-hydroxy-octadeca-(6E,8E,12Z)-trienoate [peroxisome] + CoA [peroxisome] + H+ [peroxisome]
   Genes: BAAT

820. (No4)
   8.4175e-07 prot_Q8N9L9 [extracellular] + pmet_HMR_1213 [peroxisome] -> 3-oxo-10(S)-hydroxy-octadeca-(6E,8E,12Z)-trienoate [peroxisome] + CoA [peroxisome] + H+ [peroxisome]
   Genes: ACOT4

821. (No5)
   8.4175e-07 prot_Q86TX2 [extracellular] + pmet_HMR_1213 [peroxisome] -> 3-oxo-10(S)-hydroxy-octadeca-(6E,8E,12Z)-trienoate [peroxisome] + CoA [peroxisome] + H+ [peroxisome]
   Genes: ACOT1

822. (No6)
   1.5964e-07 prot_Q3I5F7 [extracellular] + pmet_HMR_1213 [peroxisome] -> 3-oxo-10(S)-hydroxy-octadeca-(6E,8E,12Z)-trienoate [peroxisome] + CoA [peroxisome] + H+ [peroxisome]
   Genes: ACOT6

823. (No2)
   12.8601 prot_Q15067 [extracellular] + pmet_HMR_1205 [peroxisome] -> 5-oxo-12(S)-hydroxy-eicosa-(2E,8E,10E,14Z)-tetraenoyl-CoA [peroxisome] + H2O2 [peroxisome]
   Genes: ACOX1

824. (reversible) (No2)
   0.0095785 prot_Q96GR2 [extracellular] + pmet_HMR_1203_REV [peroxisome] -> 5-oxo-12(S)-hydroxy-eicosa-(8E,10E,14Z)-trienoyl-CoA [peroxisome] + AMP [peroxisome] + PPi [peroxisome]
   Genes: ACSBG1

825. (reversible) (No3)
   0.0095785 prot_O95573 [extracellular] + pmet_HMR_1203_REV [peroxisome] -> 5-oxo-12(S)-hydroxy-eicosa-(8E,10E,14Z)-trienoyl-CoA [peroxisome] + AMP [peroxisome] + PPi [peroxisome]
   Genes: ACSL3

826. (reversible) (No4)
   0.0095785 prot_Q5FVE4 [extracellular] + pmet_HMR_1203_REV [peroxisome] -> 5-oxo-12(S)-hydroxy-eicosa-(8E,10E,14Z)-trienoyl-CoA [peroxisome] + AMP [peroxisome] + PPi [peroxisome]
   Genes: ACSBG2

827. (reversible) (No5)
   0.0095785 prot_O14975 [extracellular] + pmet_HMR_1203_REV [peroxisome] -> 5-oxo-12(S)-hydroxy-eicosa-(8E,10E,14Z)-trienoyl-CoA [peroxisome] + AMP [peroxisome] + PPi [peroxisome]
   Genes: SLC27A2

828. (reversible) (No6)
   0.0095785 prot_P33121 [extracellular] + pmet_HMR_1203_REV [peroxisome] -> 5-oxo-12(S)-hydroxy-eicosa-(8E,10E,14Z)-trienoyl-CoA [peroxisome] + AMP [peroxisome] + PPi [peroxisome]
   Genes: ACSL1

829. (reversible) (No7)
   0.0095785 prot_Q9UKU0 [extracellular] + pmet_HMR_1203_REV [peroxisome] -> 5-oxo-12(S)-hydroxy-eicosa-(8E,10E,14Z)-trienoyl-CoA [peroxisome] + AMP [peroxisome] + PPi [peroxisome]
   Genes: ACSL6

830. (reversible) (No8)
   0.0095785 prot_Q9ULC5 [extracellular] + pmet_HMR_1203_REV [peroxisome] -> 5-oxo-12(S)-hydroxy-eicosa-(8E,10E,14Z)-trienoyl-CoA [peroxisome] + AMP [peroxisome] + PPi [peroxisome]
   Genes: ACSL5

831. (reversible) (No9)
   0.0095785 prot_A0A087WXM9 [extracellular] + pmet_HMR_1203_REV [peroxisome] -> 5-oxo-12(S)-hydroxy-eicosa-(8E,10E,14Z)-trienoyl-CoA [peroxisome] + AMP [peroxisome] + PPi [peroxisome]
   Genes: MEIKIN

832. (No2)
   2.1786e-05 prot_P10635 [extracellular] + pmet_HMR_1196 [peroxisome] -> 6,7-dihydro-5-oxo-12-epi-LTB4 [peroxisome] + NADP+ [peroxisome]
   Genes: CYP2D6

833. (No3)
   2.1786e-05 prot_P20815 [extracellular] + pmet_HMR_1196 [peroxisome] -> 6,7-dihydro-5-oxo-12-epi-LTB4 [peroxisome] + NADP+ [peroxisome]
   Genes: CYP3A5

834. (No4)
   2.1786e-05 prot_P33260 [extracellular] + pmet_HMR_1196 [peroxisome] -> 6,7-dihydro-5-oxo-12-epi-LTB4 [peroxisome] + NADP+ [peroxisome]
   Genes: CYP2C18

835. (No5)
   1.177e-05 prot_P05181 [extracellular] + pmet_HMR_1196 [peroxisome] -> 6,7-dihydro-5-oxo-12-epi-LTB4 [peroxisome] + NADP+ [peroxisome]
   Genes: CYP2E1

836. (No6)
   2.1786e-05 prot_P51589 [extracellular] + pmet_HMR_1196 [peroxisome] -> 6,7-dihydro-5-oxo-12-epi-LTB4 [peroxisome] + NADP+ [peroxisome]
   Genes: CYP2J2

837. (No7)
   5.3163e-06 prot_P11511 [extracellular] + pmet_HMR_1196 [peroxisome] -> 6,7-dihydro-5-oxo-12-epi-LTB4 [peroxisome] + NADP+ [peroxisome]
   Genes: CYP19A1

838. (No8)
   2.1786e-05 prot_Q16678 [extracellular] + pmet_HMR_1196 [peroxisome] -> 6,7-dihydro-5-oxo-12-epi-LTB4 [peroxisome] + NADP+ [peroxisome]
   Genes: CYP1B1

839. (No9)
   1.177e-05 prot_P11712 [extracellular] + pmet_HMR_1196 [peroxisome] -> 6,7-dihydro-5-oxo-12-epi-LTB4 [peroxisome] + NADP+ [peroxisome]
   Genes: CYP2C9

840. (No10)
   2.1786e-05 prot_P10632 [extracellular] + pmet_HMR_1196 [peroxisome] -> 6,7-dihydro-5-oxo-12-epi-LTB4 [peroxisome] + NADP+ [peroxisome]
   Genes: CYP2C8

841. (No11)
   2.1786e-05 prot_P04798 [extracellular] + pmet_HMR_1196 [peroxisome] -> 6,7-dihydro-5-oxo-12-epi-LTB4 [peroxisome] + NADP+ [peroxisome]
   Genes: CYP1A1

842. (No12)
   2.1786e-05 prot_P05177 [extracellular] + pmet_HMR_1196 [peroxisome] -> 6,7-dihydro-5-oxo-12-epi-LTB4 [peroxisome] + NADP+ [peroxisome]
   Genes: CYP1A2

843. (No13)
   2.1786e-05 prot_P13584 [extracellular] + pmet_HMR_1196 [peroxisome] -> 6,7-dihydro-5-oxo-12-epi-LTB4 [peroxisome] + NADP+ [peroxisome]
   Genes: CYP4B1

844. (No14)
   2.1786e-05 prot_Q7Z449 [extracellular] + pmet_HMR_1196 [peroxisome] -> 6,7-dihydro-5-oxo-12-epi-LTB4 [peroxisome] + NADP+ [peroxisome]
   Genes: CYP2U1

845. (No15)
   2.1786e-05 prot_P08684 [extracellular] + pmet_HMR_1196 [peroxisome] -> 6,7-dihydro-5-oxo-12-epi-LTB4 [peroxisome] + NADP+ [peroxisome]
   Genes: CYP3A4

846. (No16)
   2.1786e-05 prot_P24462 [extracellular] + pmet_HMR_1196 [peroxisome] -> 6,7-dihydro-5-oxo-12-epi-LTB4 [peroxisome] + NADP+ [peroxisome]
   Genes: CYP3A7

847. (No17)
   1.177e-05 prot_P33261 [extracellular] + pmet_HMR_1196 [peroxisome] -> 6,7-dihydro-5-oxo-12-epi-LTB4 [peroxisome] + NADP+ [peroxisome]
   Genes: CYP2C19

848. (No18)
   2.1786e-05 prot_Q96SQ9 [extracellular] + pmet_HMR_1196 [peroxisome] -> 6,7-dihydro-5-oxo-12-epi-LTB4 [peroxisome] + NADP+ [peroxisome]
   Genes: CYP2S1

849. (No19)
   0.0006065 prot_Q9HBI6 [extracellular] + pmet_HMR_1196 [peroxisome] -> 6,7-dihydro-5-oxo-12-epi-LTB4 [peroxisome] + NADP+ [peroxisome]
   Genes: CYP4F11

850. (No20)
   2.1786e-05 prot_Q86W10 [extracellular] + pmet_HMR_1196 [peroxisome] -> 6,7-dihydro-5-oxo-12-epi-LTB4 [peroxisome] + NADP+ [peroxisome]
   Genes: CYP4Z1

851. (No21)
   2.1786e-05 prot_Q9HCS2 [extracellular] + pmet_HMR_1196 [peroxisome] -> 6,7-dihydro-5-oxo-12-epi-LTB4 [peroxisome] + NADP+ [peroxisome]
   Genes: CYP4F12

852. (No22)
   2.1786e-05 prot_Q8N118 [extracellular] + pmet_HMR_1196 [peroxisome] -> 6,7-dihydro-5-oxo-12-epi-LTB4 [peroxisome] + NADP+ [peroxisome]
   Genes: CYP4X1

853. (No23)
   2.1786e-05 prot_P98187 [extracellular] + pmet_HMR_1196 [peroxisome] -> 6,7-dihydro-5-oxo-12-epi-LTB4 [peroxisome] + NADP+ [peroxisome]
   Genes: CYP4F8

854. (No24)
   1.177e-05 prot_P20813 [extracellular] + pmet_HMR_1196 [peroxisome] -> 6,7-dihydro-5-oxo-12-epi-LTB4 [peroxisome] + NADP+ [peroxisome]
   Genes: CYP2B6

855. (No25)
   2.1786e-05 prot_P24903 [extracellular] + pmet_HMR_1196 [peroxisome] -> 6,7-dihydro-5-oxo-12-epi-LTB4 [peroxisome] + NADP+ [peroxisome]
   Genes: CYP2F1

856. (No26)
   2.1786e-05 prot_Q16696 [extracellular] + pmet_HMR_1196 [peroxisome] -> 6,7-dihydro-5-oxo-12-epi-LTB4 [peroxisome] + NADP+ [peroxisome]
   Genes: CYP2A13

857. (No27)
   2.1786e-05 prot_P20853 [extracellular] + pmet_HMR_1196 [peroxisome] -> 6,7-dihydro-5-oxo-12-epi-LTB4 [peroxisome] + NADP+ [peroxisome]
   Genes: CYP2A7

858. (No28)
   1.177e-05 prot_P11509 [extracellular] + pmet_HMR_1196 [peroxisome] -> 6,7-dihydro-5-oxo-12-epi-LTB4 [peroxisome] + NADP+ [peroxisome]
   Genes: CYP2A6

859. (reversible) (No2)
   1.1431e-06 prot_P16152 [extracellular] + pmet_HMR_1192_REV [peroxisome] -> 5-oxo-(6E)-12-epi-LTB4 [peroxisome] + H+ [peroxisome] + NADPH [peroxisome]
   Genes: CBR1

860. (reversible) (No3)
   1.1431e-06 prot_O75828 [extracellular] + pmet_HMR_1192_REV [peroxisome] -> 5-oxo-(6E)-12-epi-LTB4 [peroxisome] + H+ [peroxisome] + NADPH [peroxisome]
   Genes: CBR3

861. (No2)
   1.5518e-06 prot_P16152 [extracellular] + pmet_HMR_1192 [peroxisome] -> 6-trans-12-epi-LTB4 [peroxisome] + NADP+ [peroxisome]
   Genes: CBR1

862. (No3)
   1.5518e-06 prot_O75828 [extracellular] + pmet_HMR_1192 [peroxisome] -> 6-trans-12-epi-LTB4 [peroxisome] + NADP+ [peroxisome]
   Genes: CBR3

863. (reversible) (No2)
   2.2694e-06 prot_P10635 [extracellular] + pmet_HMR_1196_REV [peroxisome] -> 5-oxo-(6E)-12-epi-LTB4 [peroxisome] + H+ [peroxisome] + NADPH [peroxisome]
   Genes: CYP2D6

864. (reversible) (No3)
   2.2694e-06 prot_P20815 [extracellular] + pmet_HMR_1196_REV [peroxisome] -> 5-oxo-(6E)-12-epi-LTB4 [peroxisome] + H+ [peroxisome] + NADPH [peroxisome]
   Genes: CYP3A5

865. (reversible) (No4)
   2.2694e-06 prot_P33260 [extracellular] + pmet_HMR_1196_REV [peroxisome] -> 5-oxo-(6E)-12-epi-LTB4 [peroxisome] + H+ [peroxisome] + NADPH [peroxisome]
   Genes: CYP2C18

866. (reversible) (No5)
   6.5669e-06 prot_P05181 [extracellular] + pmet_HMR_1196_REV [peroxisome] -> 5-oxo-(6E)-12-epi-LTB4 [peroxisome] + H+ [peroxisome] + NADPH [peroxisome]
   Genes: CYP2E1

867. (reversible) (No6)
   2.2694e-06 prot_P51589 [extracellular] + pmet_HMR_1196_REV [peroxisome] -> 5-oxo-(6E)-12-epi-LTB4 [peroxisome] + H+ [peroxisome] + NADPH [peroxisome]
   Genes: CYP2J2

868. (reversible) (No7)
   5.3163e-06 prot_P11511 [extracellular] + pmet_HMR_1196_REV [peroxisome] -> 5-oxo-(6E)-12-epi-LTB4 [peroxisome] + H+ [peroxisome] + NADPH [peroxisome]
   Genes: CYP19A1

869. (reversible) (No8)
   2.2694e-06 prot_Q16678 [extracellular] + pmet_HMR_1196_REV [peroxisome] -> 5-oxo-(6E)-12-epi-LTB4 [peroxisome] + H+ [peroxisome] + NADPH [peroxisome]
   Genes: CYP1B1

870. (reversible) (No9)
   6.5669e-06 prot_P11712 [extracellular] + pmet_HMR_1196_REV [peroxisome] -> 5-oxo-(6E)-12-epi-LTB4 [peroxisome] + H+ [peroxisome] + NADPH [peroxisome]
   Genes: CYP2C9

871. (reversible) (No10)
   2.2694e-06 prot_P10632 [extracellular] + pmet_HMR_1196_REV [peroxisome] -> 5-oxo-(6E)-12-epi-LTB4 [peroxisome] + H+ [peroxisome] + NADPH [peroxisome]
   Genes: CYP2C8

872. (reversible) (No11)
   2.2694e-06 prot_P04798 [extracellular] + pmet_HMR_1196_REV [peroxisome] -> 5-oxo-(6E)-12-epi-LTB4 [peroxisome] + H+ [peroxisome] + NADPH [peroxisome]
   Genes: CYP1A1

873. (reversible) (No12)
   2.2694e-06 prot_P05177 [extracellular] + pmet_HMR_1196_REV [peroxisome] -> 5-oxo-(6E)-12-epi-LTB4 [peroxisome] + H+ [peroxisome] + NADPH [peroxisome]
   Genes: CYP1A2

874. (reversible) (No13)
   2.2694e-06 prot_P13584 [extracellular] + pmet_HMR_1196_REV [peroxisome] -> 5-oxo-(6E)-12-epi-LTB4 [peroxisome] + H+ [peroxisome] + NADPH [peroxisome]
   Genes: CYP4B1

875. (reversible) (No14)
   2.2694e-06 prot_Q7Z449 [extracellular] + pmet_HMR_1196_REV [peroxisome] -> 5-oxo-(6E)-12-epi-LTB4 [peroxisome] + H+ [peroxisome] + NADPH [peroxisome]
   Genes: CYP2U1

876. (reversible) (No15)
   6.5669e-06 prot_P08684 [extracellular] + pmet_HMR_1196_REV [peroxisome] -> 5-oxo-(6E)-12-epi-LTB4 [peroxisome] + H+ [peroxisome] + NADPH [peroxisome]
   Genes: CYP3A4

877. (reversible) (No16)
   2.2694e-06 prot_P24462 [extracellular] + pmet_HMR_1196_REV [peroxisome] -> 5-oxo-(6E)-12-epi-LTB4 [peroxisome] + H+ [peroxisome] + NADPH [peroxisome]
   Genes: CYP3A7

878. (reversible) (No17)
   6.5669e-06 prot_P33261 [extracellular] + pmet_HMR_1196_REV [peroxisome] -> 5-oxo-(6E)-12-epi-LTB4 [peroxisome] + H+ [peroxisome] + NADPH [peroxisome]
   Genes: CYP2C19

879. (reversible) (No18)
   2.2694e-06 prot_Q96SQ9 [extracellular] + pmet_HMR_1196_REV [peroxisome] -> 5-oxo-(6E)-12-epi-LTB4 [peroxisome] + H+ [peroxisome] + NADPH [peroxisome]
   Genes: CYP2S1

880. (reversible) (No19)
   6.5669e-06 prot_Q9HBI6 [extracellular] + pmet_HMR_1196_REV [peroxisome] -> 5-oxo-(6E)-12-epi-LTB4 [peroxisome] + H+ [peroxisome] + NADPH [peroxisome]
   Genes: CYP4F11

881. (reversible) (No20)
   2.2694e-06 prot_Q86W10 [extracellular] + pmet_HMR_1196_REV [peroxisome] -> 5-oxo-(6E)-12-epi-LTB4 [peroxisome] + H+ [peroxisome] + NADPH [peroxisome]
   Genes: CYP4Z1

882. (reversible) (No21)
   2.2694e-06 prot_Q9HCS2 [extracellular] + pmet_HMR_1196_REV [peroxisome] -> 5-oxo-(6E)-12-epi-LTB4 [peroxisome] + H+ [peroxisome] + NADPH [peroxisome]
   Genes: CYP4F12

883. (reversible) (No22)
   2.2694e-06 prot_Q8N118 [extracellular] + pmet_HMR_1196_REV [peroxisome] -> 5-oxo-(6E)-12-epi-LTB4 [peroxisome] + H+ [peroxisome] + NADPH [peroxisome]
   Genes: CYP4X1

884. (reversible) (No23)
   2.2694e-06 prot_P98187 [extracellular] + pmet_HMR_1196_REV [peroxisome] -> 5-oxo-(6E)-12-epi-LTB4 [peroxisome] + H+ [peroxisome] + NADPH [peroxisome]
   Genes: CYP4F8

885. (reversible) (No24)
   6.5669e-06 prot_P20813 [extracellular] + pmet_HMR_1196_REV [peroxisome] -> 5-oxo-(6E)-12-epi-LTB4 [peroxisome] + H+ [peroxisome] + NADPH [peroxisome]
   Genes: CYP2B6

886. (reversible) (No25)
   2.2694e-06 prot_P24903 [extracellular] + pmet_HMR_1196_REV [peroxisome] -> 5-oxo-(6E)-12-epi-LTB4 [peroxisome] + H+ [peroxisome] + NADPH [peroxisome]
   Genes: CYP2F1

887. (reversible) (No26)
   2.2694e-06 prot_Q16696 [extracellular] + pmet_HMR_1196_REV [peroxisome] -> 5-oxo-(6E)-12-epi-LTB4 [peroxisome] + H+ [peroxisome] + NADPH [peroxisome]
   Genes: CYP2A13

888. (reversible) (No27)
   2.2694e-06 prot_P20853 [extracellular] + pmet_HMR_1196_REV [peroxisome] -> 5-oxo-(6E)-12-epi-LTB4 [peroxisome] + H+ [peroxisome] + NADPH [peroxisome]
   Genes: CYP2A7

889. (reversible) (No28)
   6.5669e-06 prot_P11509 [extracellular] + pmet_HMR_1196_REV [peroxisome] -> 5-oxo-(6E)-12-epi-LTB4 [peroxisome] + H+ [peroxisome] + NADPH [peroxisome]
   Genes: CYP2A6

890. HMR_1241
   10,11-dihydro-20-trihydroxy-LTB4 -> 20-COOH-10,11-dihydro-LTB4 + H+ + H2O  (cytosol)

891. (reversible)
   20-COOH-10,11-dihydro-LTB4 + H+ + H2O -> 10,11-dihydro-20-trihydroxy-LTB4  (cytosol)

892. (arm)
   20-COOH-10,11-dihydro-LTB4 + NADP+ -> pmet_HMR_1244  (cytosol)
   Genes: DHRS4 or CBR1 or CBR3

893. (No1)
   1.1431e-06 prot_Q9BTZ2 [extracellular] + pmet_HMR_1244 [cytosol] -> 20-COOH-LTB4 [cytosol] + H+ [cytosol] + NADPH [cytosol]
   Genes: DHRS4

894. (arm)
   20-COOH-LTB4 + 2 H+ + NADH -> pmet_HMR_1132  (cytosol)
   Genes: ALDH3A2 or ALDH2 or ALDH1B1 or ALDH9A1 or ALDH7A1

895. (No1)
   1.1574e-06 prot_P51648 [extracellular] + pmet_HMR_1132 [cytosol] -> 20-oxo-LTB4 [cytosol] + H2O [cytosol] + NAD+ [cytosol]
   Genes: ALDH3A2

896. (reversible) (arm)
   20-oxo-LTB4 + H+ + NADH -> pmet_HMR_1129_REV  (cytosol)
   Genes: ADHFE1 or ADH6 or ADH1A or ADH7 or ADH1B or ADH5 or ADH4 or ADH1C

897. (reversible) (No1)
   0.0064977 prot_Q8IWW8 [extracellular] + pmet_HMR_1129_REV [cytosol] -> 20-OH-LTB4 [cytosol] + NAD+ [cytosol]
   Genes: ADHFE1

898. (arm)
   20-OH-LTB4 + NAD+ -> pmet_HMR_1129  (cytosol)
   Genes: ADHFE1 or ADH6 or ADH1A or ADH7 or ADH1B or ADH5 or ADH4 or ADH1C

899. (No1)
   0.0064977 prot_Q8IWW8 [extracellular] + pmet_HMR_1129 [cytosol] -> 20-oxo-LTB4 [cytosol] + H+ [cytosol] + NADH [cytosol]
   Genes: ADHFE1

900. (reversible) (arm)
   20-oxo-LTB4 + H2O + NAD+ -> pmet_HMR_1132_REV  (cytosol)
   Genes: ALDH3A2 or ALDH2 or ALDH1B1 or ALDH9A1 or ALDH7A1

901. (reversible) (No1)
   7.9365e-05 prot_P51648 [extracellular] + pmet_HMR_1132_REV [cytosol] -> 20-COOH-LTB4 [cytosol] + 2 H+ [cytosol] + NADH [cytosol]
   Genes: ALDH3A2

902. (arm)
   20-COOH-LTB4 + ATP + CoA -> pmet_HMR_1248  (cytosol)
   Genes: ACSL4 or ACSBG1 or ACSL3 or ACSBG2 or SLC27A2 or ACSL1 or ACSL6 or ACSL5 or MEIKIN

903. (No1)
   0.0095785 prot_O60488 [extracellular] + pmet_HMR_1248 [cytosol] -> 20-CoA-20-oxo-LTB4 [cytosol] + AMP [cytosol] + PPi [cytosol]
   Genes: ACSL4

904. (reversible) (arm)
   20-CoA-20-oxo-LTB4 + AMP + PPi -> pmet_HMR_1248_REV  (cytosol)
   Genes: ACSL4 or ACSBG1 or ACSL3 or ACSBG2 or SLC27A2 or ACSL1 or ACSL6 or ACSL5 or MEIKIN

905. (reversible) (No1)
   0.00023148 prot_O60488 [extracellular] + pmet_HMR_1248_REV [cytosol] -> 20-COOH-LTB4 [cytosol] + ATP [cytosol] + CoA [cytosol]
   Genes: ACSL4

906. (reversible) (No2)
   0.00023148 prot_Q96GR2 [extracellular] + pmet_HMR_1248_REV [cytosol] -> 20-COOH-LTB4 [cytosol] + ATP [cytosol] + CoA [cytosol]
   Genes: ACSBG1

907. (reversible) (No3)
   0.00023148 prot_O95573 [extracellular] + pmet_HMR_1248_REV [cytosol] -> 20-COOH-LTB4 [cytosol] + ATP [cytosol] + CoA [cytosol]
   Genes: ACSL3

908. (reversible) (No4)
   0.00023148 prot_Q5FVE4 [extracellular] + pmet_HMR_1248_REV [cytosol] -> 20-COOH-LTB4 [cytosol] + ATP [cytosol] + CoA [cytosol]
   Genes: ACSBG2

909. (reversible) (No5)
   0.00023148 prot_O14975 [extracellular] + pmet_HMR_1248_REV [cytosol] -> 20-COOH-LTB4 [cytosol] + ATP [cytosol] + CoA [cytosol]
   Genes: SLC27A2

910. (reversible) (No6)
   0.00023148 prot_P33121 [extracellular] + pmet_HMR_1248_REV [cytosol] -> 20-COOH-LTB4 [cytosol] + ATP [cytosol] + CoA [cytosol]
   Genes: ACSL1

911. (reversible) (No7)
   0.00023148 prot_Q9UKU0 [extracellular] + pmet_HMR_1248_REV [cytosol] -> 20-COOH-LTB4 [cytosol] + ATP [cytosol] + CoA [cytosol]
   Genes: ACSL6

912. (reversible) (No8)
   0.00023148 prot_Q9ULC5 [extracellular] + pmet_HMR_1248_REV [cytosol] -> 20-COOH-LTB4 [cytosol] + ATP [cytosol] + CoA [cytosol]
   Genes: ACSL5

913. (reversible) (No9)
   0.00023148 prot_A0A087WXM9 [extracellular] + pmet_HMR_1248_REV [cytosol] -> 20-COOH-LTB4 [cytosol] + ATP [cytosol] + CoA [cytosol]
   Genes: MEIKIN

914. (No2)
   0.0095785 prot_Q96GR2 [extracellular] + pmet_HMR_1248 [cytosol] -> 20-CoA-20-oxo-LTB4 [cytosol] + AMP [cytosol] + PPi [cytosol]
   Genes: ACSBG1

915. (No3)
   0.0095785 prot_O95573 [extracellular] + pmet_HMR_1248 [cytosol] -> 20-CoA-20-oxo-LTB4 [cytosol] + AMP [cytosol] + PPi [cytosol]
   Genes: ACSL3

916. (No4)
   0.0095785 prot_Q5FVE4 [extracellular] + pmet_HMR_1248 [cytosol] -> 20-CoA-20-oxo-LTB4 [cytosol] + AMP [cytosol] + PPi [cytosol]
   Genes: ACSBG2

917. (No5)
   0.0095785 prot_O14975 [extracellular] + pmet_HMR_1248 [cytosol] -> 20-CoA-20-oxo-LTB4 [cytosol] + AMP [cytosol] + PPi [cytosol]
   Genes: SLC27A2

918. (No6)
   0.0095785 prot_P33121 [extracellular] + pmet_HMR_1248 [cytosol] -> 20-CoA-20-oxo-LTB4 [cytosol] + AMP [cytosol] + PPi [cytosol]
   Genes: ACSL1

919. (No7)
   0.0095785 prot_Q9UKU0 [extracellular] + pmet_HMR_1248 [cytosol] -> 20-CoA-20-oxo-LTB4 [cytosol] + AMP [cytosol] + PPi [cytosol]
   Genes: ACSL6

920. (No8)
   0.0095785 prot_Q9ULC5 [extracellular] + pmet_HMR_1248 [cytosol] -> 20-CoA-20-oxo-LTB4 [cytosol] + AMP [cytosol] + PPi [cytosol]
   Genes: ACSL5

921. (No9)
   0.0095785 prot_A0A087WXM9 [extracellular] + pmet_HMR_1248 [cytosol] -> 20-CoA-20-oxo-LTB4 [cytosol] + AMP [cytosol] + PPi [cytosol]
   Genes: MEIKIN

922. (reversible) (No2)
   7.9365e-05 prot_P05091 [extracellular] + pmet_HMR_1132_REV [cytosol] -> 20-COOH-LTB4 [cytosol] + 2 H+ [cytosol] + NADH [cytosol]
   Genes: ALDH2

923. (reversible) (No3)
   7.9365e-05 prot_P30837 [extracellular] + pmet_HMR_1132_REV [cytosol] -> 20-COOH-LTB4 [cytosol] + 2 H+ [cytosol] + NADH [cytosol]
   Genes: ALDH1B1

924. (reversible) (No4)
   7.9365e-05 prot_P49189 [extracellular] + pmet_HMR_1132_REV [cytosol] -> 20-COOH-LTB4 [cytosol] + 2 H+ [cytosol] + NADH [cytosol]
   Genes: ALDH9A1

925. (reversible) (No5)
   7.9365e-05 prot_P49419 [extracellular] + pmet_HMR_1132_REV [cytosol] -> 20-COOH-LTB4 [cytosol] + 2 H+ [cytosol] + NADH [cytosol]
   Genes: ALDH7A1

926. (No2)
   0.00038742 prot_P28332 [extracellular] + pmet_HMR_1129 [cytosol] -> 20-oxo-LTB4 [cytosol] + H+ [cytosol] + NADH [cytosol]
   Genes: ADH6

927. (No3)
   0.00038742 prot_P07327 [extracellular] + pmet_HMR_1129 [cytosol] -> 20-oxo-LTB4 [cytosol] + H+ [cytosol] + NADH [cytosol]
   Genes: ADH1A

928. (No4)
   0.00038742 prot_P40394 [extracellular] + pmet_HMR_1129 [cytosol] -> 20-oxo-LTB4 [cytosol] + H+ [cytosol] + NADH [cytosol]
   Genes: ADH7

929. (No5)
   0.00038742 prot_P00325 [extracellular] + pmet_HMR_1129 [cytosol] -> 20-oxo-LTB4 [cytosol] + H+ [cytosol] + NADH [cytosol]
   Genes: ADH1B

930. (No6)
   1.5288e-07 prot_P11766 [extracellular] + pmet_HMR_1129 [cytosol] -> 20-oxo-LTB4 [cytosol] + H+ [cytosol] + NADH [cytosol]
   Genes: ADH5

931. (No7)
   0.00038742 prot_P08319 [extracellular] + pmet_HMR_1129 [cytosol] -> 20-oxo-LTB4 [cytosol] + H+ [cytosol] + NADH [cytosol]
   Genes: ADH4

932. (No8)
   0.00038742 prot_P00326 [extracellular] + pmet_HMR_1129 [cytosol] -> 20-oxo-LTB4 [cytosol] + H+ [cytosol] + NADH [cytosol]
   Genes: ADH1C

933. (arm)
   20-OH-LTB4 + H+ + NADPH + O2 -> pmet_HMR_1137  (cytosol)
   Genes: CYP4F11 or CYP4F22 or CYP4F2 or CYP4F8 or CYP4F3

934. (No1)
   0.0006065 prot_Q9HBI6 [extracellular] + pmet_HMR_1137 [cytosol] -> 20-dihydroxy-LTB4 [cytosol] + H2O [cytosol] + NADP+ [cytosol]
   Genes: CYP4F11

935. (arm)
   20-dihydroxy-LTB4 + H+ + NADPH + O2 -> pmet_HMR_1139  (cytosol)
   Genes: CYP4F11 or CYP4F22 or CYP4F2 or CYP4F8 or CYP4F3

936. (No1)
   0.0006065 prot_Q9HBI6 [extracellular] + pmet_HMR_1139 [cytosol] -> 20-trihydroxy-LTB4 [cytosol] + H2O [cytosol] + NADP+ [cytosol]
   Genes: CYP4F11

937. (No2)
   0.00010808 prot_Q6NT55 [extracellular] + pmet_HMR_1139 [cytosol] -> 20-trihydroxy-LTB4 [cytosol] + H2O [cytosol] + NADP+ [cytosol]
   Genes: CYP4F22

938. (No3)
   0.0006065 prot_P78329 [extracellular] + pmet_HMR_1139 [cytosol] -> 20-trihydroxy-LTB4 [cytosol] + H2O [cytosol] + NADP+ [cytosol]
   Genes: CYP4F2

939. (No4)
   2.1786e-05 prot_P98187 [extracellular] + pmet_HMR_1139 [cytosol] -> 20-trihydroxy-LTB4 [cytosol] + H2O [cytosol] + NADP+ [cytosol]
   Genes: CYP4F8

940. (No5)
   9.1075e-06 prot_Q08477 [extracellular] + pmet_HMR_1139 [cytosol] -> 20-trihydroxy-LTB4 [cytosol] + H2O [cytosol] + NADP+ [cytosol]
   Genes: CYP4F3

941. (No2)
   0.00010808 prot_Q6NT55 [extracellular] + pmet_HMR_1137 [cytosol] -> 20-dihydroxy-LTB4 [cytosol] + H2O [cytosol] + NADP+ [cytosol]
   Genes: CYP4F22

942. (No3)
   0.0006065 prot_P78329 [extracellular] + pmet_HMR_1137 [cytosol] -> 20-dihydroxy-LTB4 [cytosol] + H2O [cytosol] + NADP+ [cytosol]
   Genes: CYP4F2

943. (No4)
   2.1786e-05 prot_P98187 [extracellular] + pmet_HMR_1137 [cytosol] -> 20-dihydroxy-LTB4 [cytosol] + H2O [cytosol] + NADP+ [cytosol]
   Genes: CYP4F8

944. (No5)
   9.1075e-06 prot_Q08477 [extracellular] + pmet_HMR_1137 [cytosol] -> 20-dihydroxy-LTB4 [cytosol] + H2O [cytosol] + NADP+ [cytosol]
   Genes: CYP4F3

945. (reversible) (No2)
   3.1281e-05 prot_P28332 [extracellular] + pmet_HMR_1129_REV [cytosol] -> 20-OH-LTB4 [cytosol] + NAD+ [cytosol]
   Genes: ADH6

946. (reversible) (No3)
   3.1281e-05 prot_P07327 [extracellular] + pmet_HMR_1129_REV [cytosol] -> 20-OH-LTB4 [cytosol] + NAD+ [cytosol]
   Genes: ADH1A

947. (reversible) (No4)
   3.1281e-05 prot_P40394 [extracellular] + pmet_HMR_1129_REV [cytosol] -> 20-OH-LTB4 [cytosol] + NAD+ [cytosol]
   Genes: ADH7

948. (reversible) (No5)
   3.1281e-05 prot_P00325 [extracellular] + pmet_HMR_1129_REV [cytosol] -> 20-OH-LTB4 [cytosol] + NAD+ [cytosol]
   Genes: ADH1B

949. (reversible) (No6)
   5.4466e-07 prot_P11766 [extracellular] + pmet_HMR_1129_REV [cytosol] -> 20-OH-LTB4 [cytosol] + NAD+ [cytosol]
   Genes: ADH5

950. (reversible) (No7)
   3.1281e-05 prot_P08319 [extracellular] + pmet_HMR_1129_REV [cytosol] -> 20-OH-LTB4 [cytosol] + NAD+ [cytosol]
   Genes: ADH4

951. (reversible) (No8)
   3.1281e-05 prot_P00326 [extracellular] + pmet_HMR_1129_REV [cytosol] -> 20-OH-LTB4 [cytosol] + NAD+ [cytosol]
   Genes: ADH1C

952. (No2)
   1.1574e-06 prot_P05091 [extracellular] + pmet_HMR_1132 [cytosol] -> 20-oxo-LTB4 [cytosol] + H2O [cytosol] + NAD+ [cytosol]
   Genes: ALDH2

953. (No3)
   1.1574e-06 prot_P30837 [extracellular] + pmet_HMR_1132 [cytosol] -> 20-oxo-LTB4 [cytosol] + H2O [cytosol] + NAD+ [cytosol]
   Genes: ALDH1B1

954. (No4)
   1.1574e-06 prot_P49189 [extracellular] + pmet_HMR_1132 [cytosol] -> 20-oxo-LTB4 [cytosol] + H2O [cytosol] + NAD+ [cytosol]
   Genes: ALDH9A1

955. (No5)
   1.1574e-06 prot_P49419 [extracellular] + pmet_HMR_1132 [cytosol] -> 20-oxo-LTB4 [cytosol] + H2O [cytosol] + NAD+ [cytosol]
   Genes: ALDH7A1

956. (No2)
   1.1431e-06 prot_P16152 [extracellular] + pmet_HMR_1244 [cytosol] -> 20-COOH-LTB4 [cytosol] + H+ [cytosol] + NADPH [cytosol]
   Genes: CBR1

957. (No3)
   1.1431e-06 prot_O75828 [extracellular] + pmet_HMR_1244 [cytosol] -> 20-COOH-LTB4 [cytosol] + H+ [cytosol] + NADPH [cytosol]
   Genes: CBR3

958. HMR_1285
   10,11-dihydro-12-epi-LTB4 -> 10,11-dihydro-LTB4  (cytosol)

959. (reversible)
   10,11-dihydro-LTB4 -> 10,11-dihydro-12-epi-LTB4  (cytosol)

960. (arm)
   10,11-dihydro-12-epi-LTB4 + NADP+ -> pmet_HMR_1280  (cytosol)
   Genes: DHRS4 or CBR1 or CBR3

961. (No1)
   1.1431e-06 prot_Q9BTZ2 [extracellular] + pmet_HMR_1280 [cytosol] -> 10,11-dihydro-12-oxo-LTB4 [cytosol] + H+ [cytosol] + NADPH [cytosol]
   Genes: DHRS4

962. (arm)
   10,11-dihydro-12-oxo-LTB4 + H+ + NADPH -> pmet_HMR_1231  (cytosol)
   Genes: DHRS4 or CBR1 or CBR3

963. (No1)
   1.5518e-06 prot_Q9BTZ2 [extracellular] + pmet_HMR_1231 [cytosol] -> 10,11-dihydro-LTB4 [cytosol] + NADP+ [cytosol]
   Genes: DHRS4

964. (arm)
   10,11-dihydro-LTB4 + H+ + NADPH + O2 -> pmet_HMR_1234  (cytosol)
   Genes: CYP4F11 or CYP4F22 or CYP4F2 or CYP4F8 or CYP4F3

965. (No1)
   0.0006065 prot_Q9HBI6 [extracellular] + pmet_HMR_1234 [cytosol] -> 20-OH-10,11-dihydro-LTB4 [cytosol] + H2O [cytosol] + NADP+ [cytosol]
   Genes: CYP4F11

966. (arm)
   20-OH-10,11-dihydro-LTB4 + H+ + NADPH + O2 -> pmet_HMR_1236  (cytosol)
   Genes: CYP4F11 or CYP4F22 or CYP4F2 or CYP4F8 or CYP4F3

967. (No1)
   0.0006065 prot_Q9HBI6 [extracellular] + pmet_HMR_1236 [cytosol] -> 10,11-dihydro-20-dihydroxy-LTB4 [cytosol] + H2O [cytosol] + NADP+ [cytosol]
   Genes: CYP4F11

968. (arm)
   10,11-dihydro-20-dihydroxy-LTB4 + H+ + NADPH + O2 -> pmet_HMR_1238  (cytosol)
   Genes: CYP4F11 or CYP4F22 or CYP4F2 or CYP4F8 or CYP4F3

969. (No1)
   0.0006065 prot_Q9HBI6 [extracellular] + pmet_HMR_1238 [cytosol] -> 10,11-dihydro-20-trihydroxy-LTB4 [cytosol] + H2O [cytosol] + NADP+ [cytosol]
   Genes: CYP4F11

970. (No2)
   0.00010808 prot_Q6NT55 [extracellular] + pmet_HMR_1238 [cytosol] -> 10,11-dihydro-20-trihydroxy-LTB4 [cytosol] + H2O [cytosol] + NADP+ [cytosol]
   Genes: CYP4F22

971. (No3)
   0.0006065 prot_P78329 [extracellular] + pmet_HMR_1238 [cytosol] -> 10,11-dihydro-20-trihydroxy-LTB4 [cytosol] + H2O [cytosol] + NADP+ [cytosol]
   Genes: CYP4F2

972. (No4)
   2.1786e-05 prot_P98187 [extracellular] + pmet_HMR_1238 [cytosol] -> 10,11-dihydro-20-trihydroxy-LTB4 [cytosol] + H2O [cytosol] + NADP+ [cytosol]
   Genes: CYP4F8

973. (No5)
   9.1075e-06 prot_Q08477 [extracellular] + pmet_HMR_1238 [cytosol] -> 10,11-dihydro-20-trihydroxy-LTB4 [cytosol] + H2O [cytosol] + NADP+ [cytosol]
   Genes: CYP4F3

974. (No2)
   0.00010808 prot_Q6NT55 [extracellular] + pmet_HMR_1236 [cytosol] -> 10,11-dihydro-20-dihydroxy-LTB4 [cytosol] + H2O [cytosol] + NADP+ [cytosol]
   Genes: CYP4F22

975. (No3)
   0.0006065 prot_P78329 [extracellular] + pmet_HMR_1236 [cytosol] -> 10,11-dihydro-20-dihydroxy-LTB4 [cytosol] + H2O [cytosol] + NADP+ [cytosol]
   Genes: CYP4F2

976. (No4)
   2.1786e-05 prot_P98187 [extracellular] + pmet_HMR_1236 [cytosol] -> 10,11-dihydro-20-dihydroxy-LTB4 [cytosol] + H2O [cytosol] + NADP+ [cytosol]
   Genes: CYP4F8

977. (No5)
   9.1075e-06 prot_Q08477 [extracellular] + pmet_HMR_1236 [cytosol] -> 10,11-dihydro-20-dihydroxy-LTB4 [cytosol] + H2O [cytosol] + NADP+ [cytosol]
   Genes: CYP4F3

978. (No2)
   0.00010808 prot_Q6NT55 [extracellular] + pmet_HMR_1234 [cytosol] -> 20-OH-10,11-dihydro-LTB4 [cytosol] + H2O [cytosol] + NADP+ [cytosol]
   Genes: CYP4F22

979. (No3)
   0.0006065 prot_P78329 [extracellular] + pmet_HMR_1234 [cytosol] -> 20-OH-10,11-dihydro-LTB4 [cytosol] + H2O [cytosol] + NADP+ [cytosol]
   Genes: CYP4F2

980. (No4)
   2.1786e-05 prot_P98187 [extracellular] + pmet_HMR_1234 [cytosol] -> 20-OH-10,11-dihydro-LTB4 [cytosol] + H2O [cytosol] + NADP+ [cytosol]
   Genes: CYP4F8

981. (No5)
   9.1075e-06 prot_Q08477 [extracellular] + pmet_HMR_1234 [cytosol] -> 20-OH-10,11-dihydro-LTB4 [cytosol] + H2O [cytosol] + NADP+ [cytosol]
   Genes: CYP4F3

982. (reversible) (arm)
   10,11-dihydro-LTB4 + ATP + CoA -> pmet_HMR_1263_REV  (cytosol)
   Genes: ACSL4 or ACSBG1 or ACSL3 or ACSBG2 or SLC27A2 or ACSL1 or ACSL6 or ACSL5 or MEIKIN

983. (reversible) (No1)
   0.0095785 prot_O60488 [extracellular] + pmet_HMR_1263_REV [cytosol] -> 10,11-dihydro-LTB4-CoA [cytosol] + AMP [cytosol] + PPi [cytosol]
   Genes: ACSL4